SRR22360824_bin.10 (ParkinsonLab/Chicken_microbiome): 4-aminobutanoate degradation V
Organism: an organism or community that the file does not name
3 reactions and 2 genes.

1. Butanoyl-CoA:acetate CoA-transferase (rxn00875_c0), EC 2.8.3.8
   Acetate + Butyryl-CoA ⇌ Acetyl-CoA + Butyrate  (cytosol)
   Genes: k141_204226_4132_2846
   KEGG R01179; MetaNetX MNXR106854

2. 4-hydroxybutanoyl-CoA hydro-lyase (rxn03642_c0), EC 4.2.1.120
   4-Hydroxybutyryl-CoA → H2O + 3-Butenoyl-CoA  (cytosol)
   Genes: k141_119681_1460_21
   KEGG R05337; MetaNetX MNXR95008

3. 4-hydroxybutanoyl-CoA dehydratase (rxn43573_c0), EC 4.2.1.120
   4-Hydroxybutyryl-CoA → H2O + Crotonyl-CoA  (cytosol)
   Genes: k141_119681_1460_21